Oxford Tomato Core Model (nadinetoepfer/mmon-gcm): formaldehyde assimilation III (dihydroxyacetone cycle)
Organism: an organism or community that the file does not name
3 reactions.

- Glyceraldehyde3-phosphate + 0.3 aPi + 0.7 Pi + NAD ⇌ 1.3 H+ + NADH + 1,3-Bisphospho-D-glycerate in the cytoplasm. GAPOXNPHOSPHN-RXN:Glyceraldehyde 3-phosphate dehydrogenase (phosphorylating) (EC 1.2.1.12), no gene assigned.
- NAD + Pi + Glyceraldehyde3-phosphate ⇌ 1,3-Bisphospho-D-glycerate + H+ + NADH in the plastid. GAPOXNPHOSPHN-RXN:Glyceraldehyde 3-phosphate dehydrogenase (phosphorylating) (EC 1.2.1.12), no gene assigned.
- Glyceraldehyde3-phosphate + D-SEDOHEPTULOSE-7-P ⇌ ERYTHROSE-4P + FRUCTOSE-6P in the plastid. TRANSALDOL-RXN:Transaldolase (EC 2.2.1.2), no gene assigned.